# Cardiolipin Biosynthesis CL(i-12:0/i-19:0/i-14:0/a-25:0) (SMP0053473, PW054381)

Organism: Homo sapiens
Category: Disease

## Summary
Cardiolipin (CL) is an important component of the inner mitochondrial membrane where it constitutes about 20% of the total lipid composition. It is essential for the optimal function of numerous enzymes that are involved in mitochondrial energy metabolism. (Wikipedia) Cardiolipin biosynthesis occurs mainly in the mitochondria, but there also exists an alternative synthesis route for CDP-diacylglycerol that takes place in the endoplasmic reticulum. This second route may supplement this pathway. All membrane-localized enzymes are coloured dark green in the image. First, dihydroxyacetone phosphate (or glycerone phosphate) from glycolysis is used by the cytosolic enzyme glycerol-3-phosphate dehydrogenase [NAD(+)] to synthesize sn-glycerol 3-phosphate. Second, the mitochondrial outer membrane enzyme glycerol-3-phosphate acyltransferase esterifies an acyl-group to the sn-1 position of sn-glycerol 3-phosphate to form 1-acyl-sn-glycerol 3-phosphate (lysophosphatidic acid or LPA). Third, the enzyme 1-acyl-sn-glycerol-3-phosphate acyltransferase converts LPA into phosphatidic acid (PA or 1,2-diacyl-sn-glycerol 3-phosphate) by esterifying an acyl-group to the sn-2 position of the glycerol backbone. PA is then transferred to the inner mitochondrial membrane to continue cardiolipin synthesis. Fourth, magnesium-dependent phosphatidate cytidylyltransferase catalyzes the conversion of PA into CDP-diacylglycerol. Fifth, CDP-diacylglycerol--glycerol-3-phosphate 3-phosphatidyltransferase synthesizes phosphatidylglycerophosphate (PGP). Sixth, phosphatidylglycerophosphatase and protein-tyrosine phosphatase dephosphorylates PGP to form phosphatidylglycerol (PG). Last, cardiolipin synthase catalyzes the synthesis of cardiolipin by transferring a phosphatidyl group from a second CDP-diacylglycerol to PG. It requires a divalent metal cation cofactor. Newly synthesized cardiolipins undergo remodeling, a process carried out by the enzyme tafazzin. A mutated tafazzin gene disrupts this post-synthetic remodeling and causes Barth syndrome (BTHS), an X-linked human disease (PMID: 16973164). BTHS patients seem to lack acyl specificity and consequently, many potential cardiolipin species can exist (PMID: 16226238).

## Reactions and transport
1. NADH + Dihydroxyacetone phosphate + Hydrogen Ion => NAD + Glycerol 3-phosphate; catalyst: Glycerol-3-phosphate dehydrogenase [NAD(+)], cytoplasmic (GPD1)
2. Isododecanoyl-CoA + Glycerol 3-phosphate => Coenzyme A + LPA(i-12:0/0:0); catalyst: Glycerol-3-phosphate acyltransferase 1, mitochondrial (GPAM)
3. LPA(i-12:0/0:0) + Isononadecanoyl-CoA => Coenzyme A + PA(i-12:0/i-19:0); catalyst: 1-acyl-sn-glycerol-3-phosphate acyltransferase epsilon (AGPAT5)
4. Cytidine triphosphate + PA(i-12:0/i-19:0) => CDP-DG(i-12:0/i-19:0) + Pyrophosphate; catalyst: Phosphatidate cytidylyltransferase 2 (CDS2); EC 2.7.7.41
5. CDP-DG(i-12:0/i-19:0) + Glycerol 3-phosphate => Cytidine monophosphate + PGP(i-12:0/i-19:0); catalyst: CDP-diacylglycerol--glycerol-3-phosphate 3-phosphatidyltransferase, mitochondrial (PGS1); EC 2.7.8.5
6. Water + PGP(i-12:0/i-19:0) => PG(i-12:0/i-19:0) + Phosphate; catalyst: Phosphatidylglycerophosphatase and protein-tyrosine phosphatase 1 (PTPMT1)
7. CDP-DG(i-14:0/a-25:0) + PG(i-12:0/i-19:0) => Cytidine monophosphate + CL(i-12:0/i-19:0/i-14:0/a-25:0); catalyst: Cardiolipin synthase (CRLS1)

## Linked pathways
Glycolysis via Dihydroxyacetone phosphate

## Proteins
Phosphatidate cytidylyltransferase 2 (CDS2, O95674); Cardiolipin synthase (CRLS1, Q9UJA2); CDP-diacylglycerol--glycerol-3-phosphate 3-phosphatidyltransferase, mitochondrial (PGS1, Q32NB8); Glycerol-3-phosphate acyltransferase 1, mitochondrial (GPAM, Q9HCL2); Glycerol-3-phosphate dehydrogenase [NAD(+)], cytoplasmic (GPD1, P21695); Phosphatidylglycerophosphatase and protein-tyrosine phosphatase 1 (PTPMT1, Q8WUK0); 1-acyl-sn-glycerol-3-phosphate acyltransferase epsilon (AGPAT5, Q9NUQ2)

## Metabolites
CDP-DG(i-12:0/i-19:0); CDP-DG(i-14:0/a-25:0); CL(i-12:0/i-19:0/i-14:0/a-25:0); Coenzyme A; Cytidine monophosphate; Cytidine triphosphate; Dihydroxyacetone phosphate; Glycerol 3-phosphate; Hydrogen Ion; Isododecanoyl-CoA; Isononadecanoyl-CoA; LPA(i-12:0/0:0); NAD; NADH; PA(i-12:0/i-19:0); PG(i-12:0/i-19:0); PGP(i-12:0/i-19:0); Phosphate; Pyrophosphate; Water

## References
PMID 16678169, PMID 21173190, PMID 22409430, PMID 18238778, PMID 16460752, PMID 24549054, PMID 7772607, PMID 14702039, PMID 17974005